Valine, leucine and isoleucine degradation in an organism or community that the file does not name
Subsystem of gapfilled_cpd00254_c0 (C-CoMP-STC/GEM-mit1002), a genome-scale metabolic model of an organism or community that the file does not name. It holds 23 reactions and 19 genes.
The model file names no subsystems; reactions are grouped by the subsystem or pathway that their identifiers have in BiGG, VMH, KEGG or MetaCyc, so a group may be only a fragment of its pathway.

1. (2S,3S)-3-hydroxy-2-methylbutanoyl-CoA:NAD+ oxidoreductase, EC 1.1.1.178, 1.1.1.35
   NAD + 2-methyl-3-hydroxy-butyryl-CoA <=> NADH + H+ + 2-Methylacetoacetyl-CoA  (cytosol)
   Genes: 1681 or 1248 or 555

2. acetyl-CoA:propanoyl-CoA 2-C-acetyltransferase, EC 2.3.1.16, 2.3.1.9
   Acetyl-CoA + Propionyl-CoA <=> CoA + 2-Methylacetoacetyl-CoA  (cytosol)
   Genes: 1682 or 554 or 1247

3. 2-methylpropanoyl-CoA:enzyme N6-(dihydrolipoyl)lysine S-(2-methylpropanoyl)transferase, EC 2.3.1.168
   Dihydrolipoamide + Isobutyryl-CoA <=> CoA + S-(2-Methylpropionyl)-dihydrolipoamide  (cytosol)
   Genes: 1935

4. rxn07431, EC 1.2.4.4
   Lipoamide + 2-Methyl-1-hydroxypropyl-TPP <=> TPP + S-(2-Methylpropionyl)-dihydrolipoamide  (cytosol)
   Genes: 1934 and 1933

5. rxn07434, EC 1.2.4.4
   TPP + H+ + 3MOP => CO2 + 2-Methyl-1-hydroxybutyl-TPP  (cytosol)
   Genes: 1934 and 1933

6. rxn07435, EC 1.2.4.4
   Lipoamide + 2-Methyl-1-hydroxybutyl-TPP <=> TPP + S-(2-Methylbutanoyl)-dihydrolipoamide-E  (cytosol)
   Genes: 1934 and 1933

7. rxn07433, EC 1.2.4.4
   Lipoamide + 3-Methyl-1-hydroxybutyl-TPP <=> TPP + S-(3-Methylbutanoyl)-dihydrolipoamide-E  (cytosol)
   Genes: 1934 and 1933

8. rxn07430, EC 1.2.4.4
   TPP + H+ + 3-Methyl-2-oxobutanoate => CO2 + 2-Methyl-1-hydroxypropyl-TPP  (cytosol)
   Genes: 1934 and 1933

9. rxn07432, EC 1.2.4.4
   TPP + H+ + 4MOP => CO2 + 3-Methyl-1-hydroxybutyl-TPP  (cytosol)
   Genes: 1934 and 1933

10. 3-methylbutanoyl-CoA:enzyme N6-(dihydrolipoyl)lysine S-(3-methylbutanoyl)transferase, EC 2.3.1.168
   Dihydrolipoamide + Isovaleryl-CoA <=> CoA + S-(3-Methylbutanoyl)-dihydrolipoamide-E  (cytosol)
   Genes: 1935

11. (S)-2-methylbutanoyl-CoA:enzyme N6-(dihydrolipoyl)lysine S-(2-methylbutanoyl)transferase, EC 2.3.1.168
   Dihydrolipoamide + 2-Methylbutyryl-CoA <=> CoA + S-(2-Methylbutanoyl)-dihydrolipoamide-E  (cytosol)
   Genes: 1935

12. (S)-3-Hydroxy-3-methylglutaryl-CoA hydro-lyase (trans-3-methylglutaconyl-CoA-forming), EC 4.2.1.18
   HMG-CoA <=> H2O + 3-Methylglutaconyl-CoA  (cytosol)
   Genes: 1603

13. L-Isoleucine:2-oxoglutarate aminotransferase, EC 2.6.1.42
   2-Oxoglutarate + L-Isoleucine <=> L-Glutamate + 3MOP  (cytosol)
   Genes: 359

14. L-Valine:2-oxoglutarate aminotransferase, EC 2.6.1.42, 2.6.1.6
   2-Oxoglutarate + L-Valine <=> L-Glutamate + 3-Methyl-2-oxobutanoate  (cytosol)
   Genes: 359

15. L-Leucine:2-oxoglutarate aminotransferase, EC 2.6.1.42, 2.6.1.6, 2.6.1.67
   2-Oxoglutarate + L-Leucine <=> L-Glutamate + 4MOP  (cytosol)
   Genes: 359

16. L-leucine:NAD+ oxidoreductase(deaminating), EC 1.4.1.9
   H2O + NAD + L-Leucine <=> NADH + NH3 + H+ + 4MOP  (cytosol)
   Genes: 1120

17. L-Valine:NAD+ oxidoreductase(deaminating), EC 1.4.1.-, 1.4.1.23, 1.4.1.9
   H2O + NAD + L-Valine <=> NADH + NH3 + H+ + 3-Methyl-2-oxobutanoate  (cytosol)
   Genes: 1120

18. (S)-3-Hydroxyisobutyryl-CoA hydro-lyase, EC 4.2.1.17
   H2O + Methacrylyl-CoA <=> (S)-3-Hydroxyisobutyryl-CoA  (cytosol)
   Genes: 1273 or 555 or 2174 or 1681 or 1248 or 2481

19. (S)-3-Hydroxyisobutyryl-CoA hydrolase, EC 3.1.2.4
   H2O + (S)-3-Hydroxyisobutyryl-CoA => CoA + H+ + 3-Hydroxyisobutyrate  (cytosol)
   Genes: 1900

20. (2S,3S)-3-Hydroxy-2-methylbutanoyl-CoA hydro-liase, EC 4.2.1.17
   2-methyl-3-hydroxy-butyryl-CoA <=> H2O + Tiglyl-CoA  (cytosol)
   Genes: 1273 or 555 or 2174 or 1681 or 1248 or 2481

21. 3-Methylbutanoyl-CoA:(acceptor) 2,3-oxidoreductase, EC 1.3.8.4, 1.3.99.10, 1.3.99.3
   FADH2 + Dimethylacryloyl-CoA => FAD + H+ + Isovaleryl-CoA  (cytosol)
   Genes: 1605

22. 3-Methylcrotonoyl-CoA:carbon-dioxide ligase (ADP-forming), EC 6.4.1.4
   ATP + H2CO3 + Dimethylacryloyl-CoA => ADP + Phosphate + H+ + 3-Methylglutaconyl-CoA  (cytosol)
   Genes: 1604 or 1602

23. Propanoyl-CoA:carbon-dioxide ligase (ADP-forming), EC 6.4.1.3
   ATP + Propionyl-CoA + H2CO3 => ADP + Phosphate + H+ + D-methylmalonyl-CoA  (cytosol)